SRR9206015.asm1 (Gibbons-Lab/2021_microbiome_course_data): Iron uptake and metabolism
Organism: an organism or community that the file does not name
8 reactions and 3 genes.
The model file names no subsystems; reactions are grouped by the subsystem or pathway that their identifiers have in BiGG, VMH, KEGG or MetaCyc, so a group may be only a fragment of its pathway.

reaction | equation | compartment | EC | gene rule | PMID
CMCBTFtpp: Carboxymycobactin secretion  to periplasm | Carboxymycobactin T (R=8 carbon, final carbon is carboxyl group) [cytosol] + H+ [periplasm] → Carboxymycobactin T (R=8 carbon, final carbon is carboxyl group) [periplasm] + H+ [cytosol] | several | - | - | -
CMCBTFtex: Carboxymycobactin secretion  to extracellular | Carboxymycobactin T (R=8 carbon, final carbon is carboxyl group) [periplasm] + H+ [periplasm] → Carboxymycobactin T (R=8 carbon, final carbon is carboxyl group) [extracellular space] + H+ [cytosol] | several | - | - | -
FE3DCIT2abcpp: Iron transport from ferric dicitrate via ABC system  periplasm | ATP [cytosol] + Fe(III)dicitrate [periplasm] + H2O [cytosol] → ADP [cytosol] + Fe(III)dicitrate [cytosol] + H+ [cytosol] + Phosphate [cytosol] | several | - | k141_308_108 and k141_308_157 | -
FE3DCITCH: Ferric dicitrate chelation | 2 Citrate + Iron (Fe3+) ⇌ Fe(III)dicitrate | cytosol | - | none (spontaneous) | -
FE3PYOVD2tonex: Ferrypioverdine  Pputida specific  Ton dependent transport | Ferrypyoverdine P putida KT2440 specific [extracellular space] + H+ [periplasm] → Ferrypyoverdine P putida KT2440 specific [periplasm] + H+ [cytosol] | several | - | - | -
FE3PYOVDDR2: Ferrypyoverdine  dissociation reduction  Pputida specific | 2 Ferrypyoverdine P putida KT2440 specific + Reduced pyrroloquinoline-quinone ⇌ 2 Fe2+ + 2 H+ + Pyrroloquinoline-quinone + 2 Pyoverdine P putida specific | periplasm | - | - | -
PYOVD2tex: Pyoverdine export system | ATP [cytosol] + H2O [cytosol] + Pyoverdine P putida specific [periplasm] → ADP [cytosol] + H+ [cytosol] + Phosphate [cytosol] + Pyoverdine P putida specific [extracellular space] | several | - | k141_3650_19 | -
FE3PYOVDL2: Ferripyoverdine complex formation  P putida KT2440 specific | Iron (Fe3+) + Pyoverdine P putida specific ⇌ Ferrypyoverdine P putida KT2440 specific | extracellular space | - | none (spontaneous) | -

Genes: k141_308_108, k141_308_157, k141_3650_19